Xenobiotic tolerance in an organism or community that the file does not name
Subsystem of SRR9219875.asm1 (Gibbons-Lab/2021_microbiome_course_data), a genome-scale metabolic model of an organism or community that the file does not name. It holds 10 reactions and 2 genes.
The model file names no subsystems; reactions are grouped by the subsystem or pathway that their identifiers have in BiGG, VMH, KEGG or MetaCyc, so a group may be only a fragment of its pathway.

reaction | equation | compartment | EC | gene rule | PMID
TNTR1: TNT nitroreductase 4 Hydroxylamino 2 6 dinitrotoluene | H+ + 2 NADPH + 2 4 6 Trinitrotoluene → 4 Hydroxylamino 2 6 dinitrotoluene + H2O + 2 NADP+ | cytosol | - | k141_21_37 or k141_59_54 | -
TNTHAC1: 2 4 6 dinitrotoluene meisenheimer dihydrideTNT derived hydroxylamines condensation | 4 Hydroxylamino 2 6 dinitrotoluene + 2 4 6 trinitrotoluene Meisenheimer dihydride complex → N N bis 3 5 dinitrotolyl amine + H2O + Nitrite | cytosol | - | none (spontaneous) | -
DNTAep: N N bis 3 5 dinitrotolyl  amine extrusion pump | N N bis 3 5 dinitrotolyl amine [cytosol] + H+ [periplasm] → N N bis 3 5 dinitrotolyl amine [extracellular space] + H+ [cytosol] | several | - | - | -
TNTR1x: TNT nitroreductase 4 Hydroxylamino 2 6 dinitrotoluene | H+ + 2 NADH + 2 4 6 Trinitrotoluene → 4 Hydroxylamino 2 6 dinitrotoluene + H2O + 2 NAD+ | cytosol | - | k141_21_37 | -
TNTR2: TNT nitroreductase 2 Hydroxylamino 4 6 dinitrotoluene | H+ + 2 NADPH + 2 4 6 Trinitrotoluene → 2 Hydroxylamino 4 6 dinitrotoluene + H2O + 2 NADP+ | cytosol | - | k141_21_37 or k141_59_54 | -
TNTHAC2: 2 4 6 dinitrotoluene meisenheimer dihydrideTNT derived hydroxylamines condensation | 2 Hydroxylamino 4 6 dinitrotoluene + 2 4 6 trinitrotoluene Meisenheimer dihydride complex → N 2 methyl 3 5 dinitrophenyl 4 methyl 3 5 dinitroaniline + H2O + Nitrite | cytosol | - | none (spontaneous) | -
MDNTHAep: N  2 methyl 3 5 dinitrophenyl  4 methyl 3 5 dinitroaniline extrusion pump | N 2 methyl 3 5 dinitrophenyl 4 methyl 3 5 dinitroaniline [cytosol] + H+ [periplasm] → N 2 methyl 3 5 dinitrophenyl 4 methyl 3 5 dinitroaniline [extracellular space] + H+ [cytosol] | several | - | - | -
TNTR2x: TNT nitroreductase 2 Hydroxylamino 4 6 dinitrotoluene | H+ + 2 NADH + 2 4 6 Trinitrotoluene → 2 Hydroxylamino 4 6 dinitrotoluene + H2O + 2 NAD+ | cytosol | - | k141_21_37 | -
TNTR3: TNT nitroreductase Meisenheimer monohydride complex forming | H+ + NADPH + 2 2 4 6 Trinitrotoluene → NADP+ + 2 2 4 6 Trinitrotoluene Meisenheimer monohydride complex | cytosol | - | - | -
TNTR4: TNT nitroreductase Meisenheimer dihydride complex forming | H+ + NADPH + 2 2 4 6 Trinitrotoluene Meisenheimer monohydride complex → NADP+ + 2 2 4 6 trinitrotoluene Meisenheimer dihydride complex | cytosol | - | - | -